One subsystem of Path2Models BMID000000141418, a genome-scale metabolic model of Dehalococcoides ethenogenes (strain 195): 1 reaction and 3 genes.
The model assigns no subsystems; reactions are grouped by the KEGG pathway of their KEGG reaction, so a group may be only a fragment of its pathway. Arrows are two-way because the pipeline did not curate directions.

1. reduced ferredoxin:acetylene oxidoreductase (ATP-hydrolysing), EC 1.18.6.1
   2 H(+) + reduced ferredoxin + H2O + ATP + acetylene <=> oxidized ferredoxin + ADP + phosphate + ethene  (intracellular)
   Genes: nifK or DET_RS05970 or nifH

Subsystem: Chloroalkane and chloroalkene degradation